Andres (Talon-Jost/SynCom): adipate biosynthesis
Organism: an organism or community that the file does not name
44 reactions and 7 genes.

- ATP + CoA + Succinate <-> Phosphate + ADP + Succinyl-CoA in the cytosol. Succinate:CoA ligase (ADP-forming) (EC 6.2.1.5), encoded by gnl_DSMZ_unitig_0_quiver_consensus_1891498_1892661 and gnl_DSMZ_unitig_0_quiver_consensus_1892664_1893524.
- CoA + 3-Oxoadipyl-CoA -> Acetyl-CoA + Succinyl-CoA in the cytosol. Succinyl-CoA:acetyl-CoA C-acyltransferase (EC 2.3.1.16), encoded by gnl_DSMZ_unitig_0_quiver_consensus_3199167_3200423.
- NAD + (S)-3-Hydroxybutyryl-CoA <-> H+ + NADH + Acetoacetyl-CoA in the cytosol. (S)-3-Hydroxybutanoyl-CoA:NAD+ oxidoreductase (EC 1.1.1.35), encoded by gnl_DSMZ_unitig_0_quiver_consensus_2001733_2003865 or gnl_DSMZ_unitig_0_quiver_consensus_2122759_2124903.
- H+ + ATP + CoA + Itaconate <-> Phosphate + ADP + Itaconyl-CoA in the cytosol. Itaconate:CoA ligase (ADP-forming) (EC 6.2.1.5), encoded by gnl_DSMZ_unitig_0_quiver_consensus_1891498_1892661 and gnl_DSMZ_unitig_0_quiver_consensus_1892664_1893524.
- 3-Hydroxypropanoyl-CoA <-> H2O + Acrylyl-CoA in the cytosol. 3-Hydroxypropionyl-CoA hydro-lyase (EC 4.2.1.17), encoded by gnl_DSMZ_unitig_0_quiver_consensus_2001733_2003865 or gnl_DSMZ_unitig_0_quiver_consensus_2122759_2124903 or gnl_DSMZ_unitig_0_quiver_consensus_2864392_2865180.
- 3-Hydroxyisovaleryl-CoA <-> H2O + H+ + Dimethylacryloyl-CoA in the cytosol. 3-Hydroxyisopentyl-CoA hydro-lyase (EC 4.2.1.17), encoded by gnl_DSMZ_unitig_0_quiver_consensus_2001733_2003865 or gnl_DSMZ_unitig_0_quiver_consensus_2122759_2124903.
- (S)-3-Hydroxydodecanoyl-CoA <-> H2O + (2E)-Dodecenoyl-CoA in the cytosol. (S)-3-Hydroxydodecanoyl-CoA hydro-lyase (EC 4.2.1.74), encoded by gnl_DSMZ_unitig_0_quiver_consensus_2001733_2003865 or gnl_DSMZ_unitig_0_quiver_consensus_2122759_2124903.
- 2-methyl-3-hydroxy-butyryl-CoA <-> H2O + Tiglyl-CoA in the cytosol. (2S,3S)-3-Hydroxy-2-methylbutanoyl-CoA hydro-liase (EC 4.2.1.17), encoded by gnl_DSMZ_unitig_0_quiver_consensus_2001733_2003865 or gnl_DSMZ_unitig_0_quiver_consensus_2122759_2124903.
- H2O + H+ + Tiglyl-CoA <-> 3-Hydroxy-2-methyl-butyryl-CoA in the cytosol. Enoyl-CoA-hydratase-1 (EC 4.2.1.17), encoded by gnl_DSMZ_unitig_0_quiver_consensus_2001733_2003865 or gnl_DSMZ_unitig_0_quiver_consensus_2122759_2124903.
- H2O + Methacrylyl-CoA <-> (S)-3-Hydroxyisobutyryl-CoA in the cytosol. (S)-3-Hydroxyisobutyryl-CoA hydro-lyase (EC 4.2.1.17), encoded by gnl_DSMZ_unitig_0_quiver_consensus_2001733_2003865 or gnl_DSMZ_unitig_0_quiver_consensus_2122759_2124903.
- NAD + (S)-3-Hydroxyhexadecanoyl-CoA <-> H+ + NADH + 3-Oxopalmitoyl-CoA in the cytosol. (S)-3-Hydroxyhexadecanoyl-CoA:NAD+ oxidoreductase (EC 1.1.1.35), encoded by gnl_DSMZ_unitig_0_quiver_consensus_2001733_2003865 or gnl_DSMZ_unitig_0_quiver_consensus_2122759_2124903.
- (S)-3-Hydroxyhexadecanoyl-CoA <-> H2O + (2E)-Hexadecenoyl-CoA in the cytosol. (S)-3-Hydroxyhexadecanoyl-CoA hydro-lyase (EC 4.2.1.74), encoded by gnl_DSMZ_unitig_0_quiver_consensus_2001733_2003865 or gnl_DSMZ_unitig_0_quiver_consensus_2122759_2124903.
- NAD + (S)-3-Hydroxydodecanoyl-CoA <-> H+ + NADH + 3-Oxododecanoyl-CoA in the cytosol. (S)-3-Hydroxydodecanoyl-CoA:NAD+ oxidoreductase (EC 1.1.1.35), encoded by gnl_DSMZ_unitig_0_quiver_consensus_2001733_2003865 or gnl_DSMZ_unitig_0_quiver_consensus_2122759_2124903.
- NAD + (S)-Hydroxydecanoyl-CoA <-> H+ + NADH + 3-Oxodecanoyl-CoA in the cytosol. (S)-Hydroxydecanoyl-CoA:NAD+ oxidoreductase (EC 1.1.1.35), encoded by gnl_DSMZ_unitig_0_quiver_consensus_2001733_2003865 or gnl_DSMZ_unitig_0_quiver_consensus_2122759_2124903.
- (S)-Hydroxydecanoyl-CoA <-> H2O + (2E)-Decenoyl-CoA in the cytosol. (S)-Hydroxydecanoyl-CoA hydro-lyase (EC 4.2.1.74), encoded by gnl_DSMZ_unitig_0_quiver_consensus_2001733_2003865 or gnl_DSMZ_unitig_0_quiver_consensus_2122759_2124903.
- NAD + (S)-Hydroxyoctanoyl-CoA <-> H+ + NADH + 3-Oxooctanoyl-CoA in the cytosol. (S)-Hydroxyoctanoyl-CoA:NAD+ oxidoreductase (EC 1.1.1.35), encoded by gnl_DSMZ_unitig_0_quiver_consensus_2001733_2003865 or gnl_DSMZ_unitig_0_quiver_consensus_2122759_2124903.
- (S)-Hydroxyoctanoyl-CoA <-> H2O + (2E)-Octenoyl-CoA in the cytosol. (S)-Hydroxyoctanoyl-CoA hydro-lyase (EC 4.2.1.74), encoded by gnl_DSMZ_unitig_0_quiver_consensus_2001733_2003865 or gnl_DSMZ_unitig_0_quiver_consensus_2122759_2124903.
- NAD + (S)-Hydroxyhexanoyl-CoA <-> H+ + NADH + 3-Oxohexanoyl-CoA in the cytosol. (S)-Hydroxyhexanoyl-CoA:NAD+ oxidoreductase (EC 1.1.1.35), encoded by gnl_DSMZ_unitig_0_quiver_consensus_2001733_2003865 or gnl_DSMZ_unitig_0_quiver_consensus_2122759_2124903.
- (S)-Hydroxyhexanoyl-CoA <-> H2O + (2E)-Hexenoyl-CoA in the cytosol. (S)-Hydroxyhexanoyl-CoA hydro-lyase (EC 4.2.1.74), encoded by gnl_DSMZ_unitig_0_quiver_consensus_2001733_2003865 or gnl_DSMZ_unitig_0_quiver_consensus_2122759_2124903.
- NAD + 3alpha,7alpha,24-Trihydroxy-5beta-cholestanoyl-CoA <-> H+ + NADH + 3alpha,7alpha-Dihydroxy-5beta-24-oxocholestanoyl-CoA in the cytosol. 3alpha,7alpha,24-trihydroxy-5beta-cholestanoyl-CoA:NAD+ oxidoreductase (EC 1.1.1.35), encoded by gnl_DSMZ_unitig_0_quiver_consensus_2001733_2003865 or gnl_DSMZ_unitig_0_quiver_consensus_2122759_2124903.
- NAD + 3alpha,7alpha,12alpha,24-Tetrahydroxy-5beta-cholestanoyl-CoA <-> H+ + NADH + 3alpha,7alpha,12alpha-Trihydroxy-5beta-24-oxocholestanoyl-CoA in the cytosol. 3alpha,7alpha,12alpha,24-tetrahydroxy-5beta-cholestanoyl-CoA:NAD+ oxidoreductase (EC 1.1.1.35), encoded by gnl_DSMZ_unitig_0_quiver_consensus_2001733_2003865 or gnl_DSMZ_unitig_0_quiver_consensus_2122759_2124903.
- NAD + (24R,25R)-3alpha,7alpha,12alpha,24-Tetrahydroxy-5beta-cholestan-26- oyl-CoA <-> H+ + NADH + 3alpha,7alpha,12alpha-Trihydroxy-5beta-24-oxocholestanoyl-CoA in the cytosol. 3alpha,7alpha,12alpha,24-tetrahydroxy-5beta-cholestanoyl-CoA:NAD+ oxidoreductase (EC 1.1.1.35), encoded by gnl_DSMZ_unitig_0_quiver_consensus_2001733_2003865 or gnl_DSMZ_unitig_0_quiver_consensus_2122759_2124903.
- NAD + (Hydroxymethylphenyl)succinyl-CoA <-> H+ + NADH + Benzoylsuccinyl-CoA in the cytosol. (3S)-3-Hydroxyacyl-CoA:NAD+ oxidoreductase (EC 1.1.1.35), encoded by gnl_DSMZ_unitig_0_quiver_consensus_2001733_2003865 or gnl_DSMZ_unitig_0_quiver_consensus_2122759_2124903.
- H2O + cis-2-Methyl-5-isopropylhexa-2,5-dienoyl-CoA <-> 3-Hydroxy-2,6-dimethyl-5-methylene-heptanoyl-CoA in the cytosol. cis-2-Methyl-5-isopropylhexa-2,5-dienoyl-CoA hydro-lyase (EC 4.2.1.17), encoded by gnl_DSMZ_unitig_0_quiver_consensus_2001733_2003865 or gnl_DSMZ_unitig_0_quiver_consensus_2122759_2124903.
- H2O + trans-2-Methyl-5-isopropylhexa-2,5-dienoyl-CoA <-> 3-Hydroxy-2,6-dimethyl-5-methylene-heptanoyl-CoA in the cytosol. trans-2-Methyl-5-isopropylhexa-2,5-dienoyl-CoA hydro-lyase (EC 4.2.1.17), encoded by gnl_DSMZ_unitig_0_quiver_consensus_2001733_2003865 or gnl_DSMZ_unitig_0_quiver_consensus_2122759_2124903.
- H+ + NADH + 3-Oxoadipyl-CoA -> NAD + (3S)-3-Hydroxyadipyl-CoA in the cytosol. (S)-3-hydroxyacyl-CoA:NAD+ oxidoreductase (EC 1.1.1.35), encoded by gnl_DSMZ_unitig_0_quiver_consensus_2001733_2003865 or gnl_DSMZ_unitig_0_quiver_consensus_2122759_2124903.
- H2O + 5-Carboxy-2-pentenoyl-CoA <-> H+ + (3S)-3-Hydroxyadipyl-CoA in the cytosol. (3S)-3-hydroxyacyl-CoA hydro-lyase (EC 4.2.1.17), encoded by gnl_DSMZ_unitig_0_quiver_consensus_2001733_2003865 or gnl_DSMZ_unitig_0_quiver_consensus_2122759_2124903.
- NAD + (S)-3-Hydroxyacyl-CoA <-> H+ + NADH + 3-Oxoacyl-CoA in the cytosol. (3S)-3-Hydroxyacyl-CoA:NAD+ oxidoreductase (EC 1.1.1.35), encoded by gnl_DSMZ_unitig_0_quiver_consensus_2001733_2003865 or gnl_DSMZ_unitig_0_quiver_consensus_2122759_2124903.
- (S)-3-Hydroxyacyl-CoA <-> H2O + trans-2-Enoyl-CoA in the cytosol. (3S)-3-Hydroxyacyl-CoA hydro-lyase (EC 4.2.1.74), encoded by gnl_DSMZ_unitig_0_quiver_consensus_2001733_2003865 or gnl_DSMZ_unitig_0_quiver_consensus_2122759_2124903.
- (R)-3-Hydroxyacyl-CoA <-> H2O + cis-2,3-Dehydroacyl-CoA in the cytosol. (3R)-3-Hydroxyacyl-CoA hydro-lyase (EC 4.2.1.17), encoded by gnl_DSMZ_unitig_0_quiver_consensus_2001733_2003865 or gnl_DSMZ_unitig_0_quiver_consensus_2122759_2124903.
- H+ + NADH + 3-Oxotetradecanoyl-CoA -> NAD + (S)-3-Hydroxytetradecanoyl-CoA in the cytosol. (S)-3-Hydroxytetradecanoyl-CoA:NAD+ oxidoreductase (EC 1.1.1.35), encoded by gnl_DSMZ_unitig_0_quiver_consensus_2001733_2003865 or gnl_DSMZ_unitig_0_quiver_consensus_2122759_2124903.
- (S)-3-Hydroxytetradecanoyl-CoA <-> H2O + (2E)-Tetradecenoyl-CoA in the cytosol. (S)-3-Hydroxytetradecanoyl-CoA hydro-lyase (EC 4.2.1.74), encoded by gnl_DSMZ_unitig_0_quiver_consensus_2001733_2003865 or gnl_DSMZ_unitig_0_quiver_consensus_2122759_2124903.
- 3-Hydroxy-OPC8-CoA <-> H2O + trans-2-Enoyl-OPC8-CoA in the cytosol. rxn07679 (EC 4.2.1.74), encoded by gnl_DSMZ_unitig_0_quiver_consensus_2001733_2003865 or gnl_DSMZ_unitig_0_quiver_consensus_2122759_2124903.
- NAD + 3-Hydroxy-OPC8-CoA <-> H+ + NADH + 3-Oxo-OPC8-CoA in the cytosol. rxn07680 (EC 1.1.1.35), encoded by gnl_DSMZ_unitig_0_quiver_consensus_2001733_2003865 or gnl_DSMZ_unitig_0_quiver_consensus_2122759_2124903.
- 3-Hydroxy-OPC6-CoA <-> H2O + trans-2-Enoyl-OPC6-CoA in the cytosol. rxn07683 (EC 4.2.1.74), encoded by gnl_DSMZ_unitig_0_quiver_consensus_2001733_2003865 or gnl_DSMZ_unitig_0_quiver_consensus_2122759_2124903.
- NAD + 3-Hydroxy-OPC6-CoA <-> H+ + NADH + 3-Oxo-OPC6-CoA in the cytosol. rxn07684 (EC 1.1.1.35), encoded by gnl_DSMZ_unitig_0_quiver_consensus_2001733_2003865 or gnl_DSMZ_unitig_0_quiver_consensus_2122759_2124903.
- 3-Hydroxy-OPC4-CoA <-> H2O + trans-2-Enoyl-OPC4-CoA in the cytosol. rxn07687 (EC 4.2.1.74), encoded by gnl_DSMZ_unitig_0_quiver_consensus_2001733_2003865 or gnl_DSMZ_unitig_0_quiver_consensus_2122759_2124903.
- NAD + 3-Hydroxy-OPC4-CoA <-> H+ + NADH + 3-Oxo-OPC4-CoA in the cytosol. rxn07688 (EC 1.1.1.35), encoded by gnl_DSMZ_unitig_0_quiver_consensus_2001733_2003865 or gnl_DSMZ_unitig_0_quiver_consensus_2122759_2124903.
- H2O + (2E)-5-Methylhexa-2,4-dienoyl-CoA <-> 3-Hydroxy-5-methylhex-4-enoyl-CoA in the cytosol. 3-hydroxy-5-methylhex-4-enoyl-CoA hydro-lyase (EC 4.2.1.17), encoded by gnl_DSMZ_unitig_0_quiver_consensus_2001733_2003865 or gnl_DSMZ_unitig_0_quiver_consensus_2122759_2124903.
- NAD + 3-Hydroxy-5-methylhex-4-enoyl-CoA <-> H+ + NADH + 5-Methyl-3-oxo-4-hexenoyl-CoA in the cytosol. 3-hydroxy-5-methylhex-4-enoyl-CoA:NAD+ oxidoreductase (EC 1.1.1.35), encoded by gnl_DSMZ_unitig_0_quiver_consensus_2001733_2003865 or gnl_DSMZ_unitig_0_quiver_consensus_2122759_2124903.
- (S)-3-Hydroxyoctadecanoyl-CoA <-> H2O + (2E)-Octadecenoyl-CoA in the cytosol. 3-hydroxyacyl-CoA dehydratase (3-hydroxyoctadecanoyl-CoA) (EC 4.2.1.17), encoded by gnl_DSMZ_unitig_0_quiver_consensus_2001733_2003865 or gnl_DSMZ_unitig_0_quiver_consensus_2122759_2124903.
- NAD + (S)-3-Hydroxyoctadecanoyl-CoA -> H+ + NADH + 3-Oxostearoyl-CoA in the cytosol. 3-hydroxyacyl-CoA dehydrogenase (3-oxooctadecanoyl-CoA) (EC 1.1.1.35), encoded by gnl_DSMZ_unitig_0_quiver_consensus_2001733_2003865 or gnl_DSMZ_unitig_0_quiver_consensus_2122759_2124903.
- H2O + H+ + Methacrylyl-CoA <-> 3-Hydroxyisobutyryl-CoA in the cytosol. Enoyl-CoA hydratase (EC 4.2.1.17), encoded by gnl_DSMZ_unitig_0_quiver_consensus_2001733_2003865 or gnl_DSMZ_unitig_0_quiver_consensus_2122759_2124903.
- NAD + (2R)-3-hydroxy-2-methylpropanoate <-> H+ + NADH + (2S)-2-methyl-3-oxopropanoate in the cytosol. 3-Hydroxy-2-methylpropanoate:NAD+ oxidoreductase (EC 1.1.1.35), encoded by gnl_DSMZ_unitig_0_quiver_consensus_2001733_2003865 or gnl_DSMZ_unitig_0_quiver_consensus_2122759_2124903 or gnl_DSMZ_unitig_0_quiver_consensus_841034_841906.

Genes: gnl_DSMZ_unitig_0_quiver_consensus_1891498_1892661, gnl_DSMZ_unitig_0_quiver_consensus_1892664_1893524, gnl_DSMZ_unitig_0_quiver_consensus_3199167_3200423, gnl_DSMZ_unitig_0_quiver_consensus_2001733_2003865, gnl_DSMZ_unitig_0_quiver_consensus_2122759_2124903, gnl_DSMZ_unitig_0_quiver_consensus_2864392_2865180, gnl_DSMZ_unitig_0_quiver_consensus_841034_841906